Biotin metabolism - Proteus mirabilis HI4320
KEGG pathway pmr00780
Organism: Proteus mirabilis HI4320 (Prokaryotes > Bacteria > Enterobacteria > Proteus)
Projected from a reference pathway through KEGG orthologs, so not all of it need apply to this organism.
Class: Metabolism > Metabolism of cofactors and vitamins

Biotin (vitamin H or vitamin B7) is the essential cofactor of biotin-dependent carboxylases, such as pyruvate carboxylase and acetyl-CoA carboxylase. Mammals cannot synthesize biotin, while in bacteria, fungi, and plants it is synthesized from pimelate thioester through different pathways. In E. coli and many organisms, pimelate thioester is derived from malonyl-ACP. The pathway starts with the methylation to malonyl-ACP methyl ester, followed by the fatty acid chain elongation cycle to form pimeloyl-ACP methyl ester, which is then demethylated to form pimeloyl-ACP. Pimeloyl-ACP is converted to biotin through the final four steps in the biotin bicyclic ring assembly, which are conserved among biotin-producing organisms. In B. subtilis, biotin is derived from pimeloyl-ACP formed by oxidative cleavage of long-chain acyl-ACPs. Some bacteria synthesize biotin from pimeloyl-CoA derived from pimelate. Biotin is covalently attached to biotin-dependent carboxylase by biotin protein ligase, also known as holocarboxylase synthase in mammals, to form an active holocarboxylase. After degradation of the biotinylated carboxylase into biocytin, it is further degraded by biotinidase to release free biotin, which is recycled in holocarboxylase synthesis. Biotin is catabolized by beta-oxidation of the valeric acid side chain or oxidation of sulfur in the heterocyclic ring.

Pimeloyl-ACP biosynthesis, BioC-BioH pathway, malonyl-ACP => pimeloyl-ACP (module M00572, complete in this genome)
1) Malonyl-[acyl-carrier protein] => Malonyl-[acp] methyl ester. S-Adenosyl-L-methionine + Malonyl-[acyl-carrier protein] <=> S-Adenosyl-L-homocysteine + Malonyl-[acp] methyl ester (R09543, EC 2.1.1.197). Catalysed by malonyl-CoA O-methyltransferase: bioC (PMI0605).
2) Malonyl-[acp] methyl ester => 3-Ketoglutaryl-[acp] methyl ester. Malonyl-[acp] methyl ester + Malonyl-[acyl-carrier protein] <=> 3-Ketoglutaryl-[acp] methyl ester + CO2 + Acyl-carrier protein (R10115, EC 2.3.1.179, 2.3.1.41). Catalysed by 3-oxoacyl-[acyl-carrier-protein] synthase I: fabB (PMI1795), PMI0754; 3-oxoacyl-[acyl-carrier-protein] synthase II: fabF (PMI0863).
3) 3-Ketoglutaryl-[acp] methyl ester => 3-Hydroxyglutaryl-[acp] methyl ester. 3-Ketoglutaryl-[acp] methyl ester + NADPH + H+ <=> 3-Hydroxyglutaryl-[acp] methyl ester + NADP+ (R10116, EC 1.1.1.100). Catalysed by 3-oxoacyl-[acyl-carrier protein] reductase: fabG (PMI0861), PMI3202, PMI2912.
4) 3-Hydroxyglutaryl-[acp] methyl ester => Enoylglutaryl-[acp] methyl ester. 3-Hydroxyglutaryl-[acp] methyl ester <=> Enoylglutaryl-[acp] methyl ester + H2O (R10117, EC 4.2.1.59). Catalysed by 3-hydroxyacyl-[acyl-carrier-protein] dehydratase: fabZ (PMI2274).
5) Enoylglutaryl-[acp] methyl ester => Glutaryl-[acp] methyl ester. Enoylglutaryl-[acp] methyl ester + NADPH + H+ <=> Glutaryl-[acp] methyl ester + NADP+ (R10118, EC 1.3.1.10). Catalysed by enoyl-[acyl-carrier protein] reductase I: fabI (PMI1383).
6) Glutaryl-[acp] methyl ester => 3-Ketopimeloyl-[acp] methyl ester. Glutaryl-[acp] methyl ester + Malonyl-[acyl-carrier protein] <=> 3-Ketopimeloyl-[acp] methyl ester + CO2 + Acyl-carrier protein (R10119, EC 2.3.1.179, 2.3.1.41). Catalysed by 3-oxoacyl-[acyl-carrier-protein] synthase I: fabB, PMI0754; 3-oxoacyl-[acyl-carrier-protein] synthase II: fabF.
7) 3-Ketopimeloyl-[acp] methyl ester => 3-Hydroxypimeloyl-[acp] methyl ester. 3-Ketopimeloyl-[acp] methyl ester + NADPH + H+ <=> 3-Hydroxypimeloyl-[acp] methyl ester + NADP+ (R10120, EC 1.1.1.100). Catalysed by 3-oxoacyl-[acyl-carrier protein] reductase: fabG, PMI3202, PMI2912.
8) 3-Hydroxypimeloyl-[acp] methyl ester => Enoylpimeloyl-[acp] methyl ester. 3-Hydroxypimeloyl-[acp] methyl ester <=> Enoylpimeloyl-[acp] methyl ester + H2O (R10121, EC 4.2.1.59). Catalysed by 3-hydroxyacyl-[acyl-carrier-protein] dehydratase: fabZ.
9) Enoylpimeloyl-[acp] methyl ester => Pimeloyl-[acyl-carrier protein] methyl ester. Enoylpimeloyl-[acp] methyl ester + NADPH + H+ <=> Pimeloyl-[acyl-carrier protein] methyl ester + NADP+ (R10122, EC 1.3.1.10). Catalysed by enoyl-[acyl-carrier protein] reductase I: fabI.
10) Pimeloyl-[acyl-carrier protein] methyl ester => Pimeloyl-[acyl-carrier protein]. Pimeloyl-[acyl-carrier protein] methyl ester + H2O <=> Pimeloyl-[acyl-carrier protein] + Methanol (R09725, EC 3.1.1.85). Catalysed by pimeloyl-[acyl-carrier protein] methyl ester esterase: bioH (PMI2924).

Biotin biosynthesis, pimeloyl-ACP/CoA => biotin (module M00123, complete in this genome)
1) Pimeloyl-[acyl-carrier protein] => 8-Amino-7-oxononanoate. Pimeloyl-[acyl-carrier protein] + L-Alanine <=> 8-Amino-7-oxononanoate + Acyl-carrier protein + CO2 (R10124, EC 2.3.1.47). Catalysed by 8-amino-7-oxononanoate synthase: bioF (PMI0604).
2) New starting compound: Pimeloyl-CoA => 8-Amino-7-oxononanoate. Pimeloyl-CoA + L-Alanine <=> 8-Amino-7-oxononanoate + CoA + CO2 (R03210, EC 2.3.1.47). Catalysed by 8-amino-7-oxononanoate synthase: bioF.
3) 8-Amino-7-oxononanoate => 7,8-Diaminononanoate. S-Adenosyl-L-methionine + 8-Amino-7-oxononanoate <=> S-Adenosyl-4-methylthio-2-oxobutanoate + 7,8-Diaminononanoate (R03231, EC 2.6.1.62). Catalysed by adenosylmethionine---8-amino-7-oxononanoate aminotransferase: bioA (PMI0602).
4) 7,8-Diaminononanoate => Dethiobiotin. ATP + 7,8-Diaminononanoate + CO2 <=> ADP + Orthophosphate + Dethiobiotin (R03182, EC 6.3.3.3). Catalysed by dethiobiotin synthetase: bioD (PMI0606), bioD (PMI1291).
5) Dethiobiotin => Biotin. Dethiobiotin + Sulfur donor + 2 S-Adenosyl-L-methionine + 2 e- + 2 H+ <=> Biotin + 2 L-Methionine + 2 5'-Deoxyadenosine (R01078, EC 2.8.1.6). Catalysed by biotin synthase: bioB (PMI0603).

Further reactions
  8-Amino-7-(carboxyamino)nonanoate => Dethiobiotin. 8-Amino-7-(carboxyamino)nonanoate + ATP <=> Dethiobiotin + ADP + Orthophosphate (R12934, EC 6.3.3.3). Catalysed by dethiobiotin synthetase: bioD.
  Biotin => Biotinyl-5'-AMP. ATP + Biotin <=> Diphosphate + Biotinyl-5'-AMP (R01074, EC 6.3.4.15). Catalysed by BirA family transcriptional regulator, biotin operon repressor / biotin---[acetyl-CoA-carboxylase] ligase: birA (PMI3249).
  Biotinyl-5'-AMP => Holo-[carboxylase]. Biotinyl-5'-AMP + Apo-[carboxylase] <=> AMP + Holo-[carboxylase] (R05145, EC 6.3.4.15). Catalysed by BirA family transcriptional regulator, biotin operon repressor / biotin---[acetyl-CoA-carboxylase] ligase: birA.

Modules complete in this genome
  Biotin biosynthesis, pimeloyl-ACP/CoA => biotin (M00123)
  Pimeloyl-ACP biosynthesis, BioC-BioH pathway, malonyl-ACP => pimeloyl-ACP (M00572)
